Gut microbiome atlas model msp_0689: Butanoate metabolism
Organism: Clostridiales bacterium UBA1701 / Clostridia bacterium CIM:MAG 26 (metagenomic species pangenome msp_0689)
6 reactions.
The model file names no subsystems; reactions are grouped by the subsystem or pathway that their identifiers have in BiGG, VMH, KEGG or MetaCyc, so a group may be only a fragment of its pathway.

1. 4-Hydroxybutanoate:NAD+ oxidoreductase (rxn01201), EC 1.1.1.61
   NADH + H+ + 4-Oxobutanoate → NAD + 4-Hydroxybutanoate  (cytosol)

2. acetyl-CoA: 4-hydroxybutanoate CoA transferase (rxn03641), EC 2.8.3.-
   Acetyl-CoA + 4-Hydroxybutanoate ⇌ Acetate + 4-Hydroxybutyryl-CoA  (cytosol)

3. Butanoyl-CoA:acetate CoA-transferase (rxn00875), EC 2.8.3.8
   Acetate + Butyryl-CoA → Acetyl-CoA + Butyrate  (cytosol)

4. 4-hydroxybutyryl-CoA dehydratase (rxn03642), EC 4.2.1.120
   4-Hydroxybutyryl-CoA ⇌ H2O + 3-Butenoyl-CoA  (cytosol)

5. Vinylacetyl-CoA delta3-delta2-isomerase (rxn02171), EC 5.3.3.3
   3-Butenoyl-CoA ⇌ Crotonyl-CoA  (cytosol)

6. 3-Butyn-1-al:NAD+ oxidoreductase (rxn03468), EC 1.2.1.3
   H2O + NAD + 3-Butyn-1-al → NADH + 2 H+ + 3-Butynoate  (cytosol)